Path2Models BMID000000140500: Ether lipid metabolism
Organism: Bacillus cereus var. anthracis (strain CI)
2 reactions and 1 gene.
The model assigns no subsystems; reactions are grouped by the KEGG pathway of their KEGG reaction, so a group may be only a fragment of its pathway. Arrows are two-way because the pipeline did not curate directions.

reaction | equation | compartment | EC | gene rule | PMID
Plasmenylethanolamine ethanolamine phosphohydrolase | H(+) + phosphoethanolamine + 1-O-(alk-1-enyl)-2-O-acylglycerol <-> 1-(alk-1-enyl)-2-acyl-sn-glycero-3-phosphoethanolamine + H2O | intracellular | 3.1.4.3 | BACI_c06850 | -
R07384 | H(+) + 1-(alk-1-enyl)-2-acyl-sn-glycero-3-phosphoethanolamine + CMP <-> 1-O-(alk-1-enyl)-2-O-acylglycerol + CDP-ethanolamine(1-) | intracellular | 2.7.8.1 | BACI_c06850 | -